# Cardiolipin Biosynthesis CL(a-13:0/i-15:0/i-21:0/i-16:0) (SMP0046501, PW047407)

Organism: Homo sapiens
Category: Disease

## Summary
Cardiolipin (CL) is an important component of the inner mitochondrial membrane where it constitutes about 20% of the total lipid composition. It is essential for the optimal function of numerous enzymes that are involved in mitochondrial energy metabolism. (Wikipedia) Cardiolipin biosynthesis occurs mainly in the mitochondria, but there also exists an alternative synthesis route for CDP-diacylglycerol that takes place in the endoplasmic reticulum. This second route may supplement this pathway. All membrane-localized enzymes are coloured dark green in the image. First, dihydroxyacetone phosphate (or glycerone phosphate) from glycolysis is used by the cytosolic enzyme glycerol-3-phosphate dehydrogenase [NAD(+)] to synthesize sn-glycerol 3-phosphate. Second, the mitochondrial outer membrane enzyme glycerol-3-phosphate acyltransferase esterifies an acyl-group to the sn-1 position of sn-glycerol 3-phosphate to form 1-acyl-sn-glycerol 3-phosphate (lysophosphatidic acid or LPA). Third, the enzyme 1-acyl-sn-glycerol-3-phosphate acyltransferase converts LPA into phosphatidic acid (PA or 1,2-diacyl-sn-glycerol 3-phosphate) by esterifying an acyl-group to the sn-2 position of the glycerol backbone. PA is then transferred to the inner mitochondrial membrane to continue cardiolipin synthesis. Fourth, magnesium-dependent phosphatidate cytidylyltransferase catalyzes the conversion of PA into CDP-diacylglycerol. Fifth, CDP-diacylglycerol--glycerol-3-phosphate 3-phosphatidyltransferase synthesizes phosphatidylglycerophosphate (PGP). Sixth, phosphatidylglycerophosphatase and protein-tyrosine phosphatase dephosphorylates PGP to form phosphatidylglycerol (PG). Last, cardiolipin synthase catalyzes the synthesis of cardiolipin by transferring a phosphatidyl group from a second CDP-diacylglycerol to PG. It requires a divalent metal cation cofactor. Newly synthesized cardiolipins undergo remodeling, a process carried out by the enzyme tafazzin. A mutated tafazzin gene disrupts this post-synthetic remodeling and causes Barth syndrome (BTHS), an X-linked human disease (PMID: 16973164). BTHS patients seem to lack acyl specificity and consequently, many potential cardiolipin species can exist (PMID: 16226238).

## Proteins
Phosphatidate cytidylyltransferase 2 (CDS2, O95674); Cardiolipin synthase (CRLS1, Q9UJA2); CDP-diacylglycerol--glycerol-3-phosphate 3-phosphatidyltransferase, mitochondrial (PGS1, Q32NB8); Glycerol-3-phosphate acyltransferase 1, mitochondrial (GPAM, Q9HCL2); Glycerol-3-phosphate dehydrogenase [NAD(+)], cytoplasmic (GPD1, P21695); Phosphatidylglycerophosphatase and protein-tyrosine phosphatase 1 (PTPMT1, Q8WUK0); 1-acyl-sn-glycerol-3-phosphate acyltransferase epsilon (AGPAT5, Q9NUQ2)

## Metabolites
Anteisotridecanoyl-CoA; CDP-DG(a-13:0/i-15:0); CDP-DG(i-21:0/i-16:0); CL(a-13:0/i-15:0/i-21:0/i-16:0); Coenzyme A; Cytidine monophosphate; Cytidine triphosphate; Dihydroxyacetone phosphate; Glycerol 3-phosphate; Hydrogen Ion; Isopentadecanoyl-CoA; LPA(a-13:0/0:0); NAD; NADH; PA(a-13:0/i-15:0); PG(a-13:0/i-15:0); PGP(a-13:0/i-15:0); Phosphate; Pyrophosphate; Water

## Reactions
1. NADH + Dihydroxyacetone phosphate + Hydrogen Ion => NAD + Glycerol 3-phosphate; catalysed by Glycerol-3-phosphate dehydrogenase [NAD(+)], cytoplasmic (GPD1)
2. Anteisotridecanoyl-CoA + Glycerol 3-phosphate => Coenzyme A + LPA(a-13:0/0:0); catalysed by Glycerol-3-phosphate acyltransferase 1, mitochondrial (GPAM)
3. Isopentadecanoyl-CoA + LPA(a-13:0/0:0) => Coenzyme A + PA(a-13:0/i-15:0); catalysed by 1-acyl-sn-glycerol-3-phosphate acyltransferase epsilon (AGPAT5)
4. Cytidine triphosphate + PA(a-13:0/i-15:0) => CDP-DG(a-13:0/i-15:0) + Pyrophosphate; catalysed by Phosphatidate cytidylyltransferase 2 (CDS2); EC 2.7.7.41
5. CDP-DG(a-13:0/i-15:0) + Glycerol 3-phosphate => Cytidine monophosphate + PGP(a-13:0/i-15:0); catalysed by CDP-diacylglycerol--glycerol-3-phosphate 3-phosphatidyltransferase, mitochondrial (PGS1); EC 2.7.8.5
6. Water + PGP(a-13:0/i-15:0) => PG(a-13:0/i-15:0) + Phosphate; catalysed by Phosphatidylglycerophosphatase and protein-tyrosine phosphatase 1 (PTPMT1)
7. CDP-DG(i-21:0/i-16:0) + PG(a-13:0/i-15:0) => Cytidine monophosphate + CL(a-13:0/i-15:0/i-21:0/i-16:0); catalysed by Cardiolipin synthase (CRLS1)

## Linked pathways
Glycolysis via Dihydroxyacetone phosphate

## References
PMID 16678169, PMID 21173190, PMID 22409430, PMID 18238778, PMID 16460752, PMID 24549054, PMID 7772607, PMID 14702039, PMID 17974005